# Metabolic pathways - Orrella marina (part 6 of 7)
KEGG pathway boz01100
Organism: Orrella marina (Prokaryotes > Bacteria > Betaproteobacteria > Orrella)
Genes are placed on KEGG's reference pathway by orthology. The organism may not use every step.

Further reactions:
O-Phospho-L-serine <=> L-Cysteine. O-Phospho-L-serine + Hydrogen sulfide <=> L-Cysteine + Orthophosphate (R07274, EC 2.5.1.47). Catalysed by cysteine synthase: DBV39_14960.
Thiamine <=> 5-(2-Hydroxyethyl)-4-methylthiazole + 4-Amino-5-hydroxymethyl-2-methylpyrimidine. Thiamine + H2O <=> 4-Amino-5-hydroxymethyl-2-methylpyrimidine + 5-(2-Hydroxyethyl)-4-methylthiazole + H+ (R02133, EC 3.5.99.2). Catalysed by thiaminase (transcriptional activator TenA): tenA (DBV39_16320).
4-Amino-5-aminomethyl-2-methylpyrimidine <=> 4-Amino-5-hydroxymethyl-2-methylpyrimidine. 4-Amino-5-aminomethyl-2-methylpyrimidine + H2O <=> 4-Amino-5-hydroxymethyl-2-methylpyrimidine + Ammonia (R09993, EC 3.5.99.2). Catalysed by thiaminase (transcriptional activator TenA): tenA.
Thymine <=> Thymidine. Thymidine + Orthophosphate <=> Thymine + 2-Deoxy-D-ribose 1-phosphate (R01570, EC 2.4.2.4). Catalysed by thymidine phosphorylase: phnN (DBV39_01770), DBV39_05475.
dTTP <=> dTMP. dTTP + H2O <=> dTMP + Diphosphate (R11323, EC 3.6.1.-). Catalysed by nucleoside triphosphate pyrophosphatase: maf.
Thymidine <=> dTMP. dTMP + H2O <=> Thymidine + Orthophosphate (R01569, EC 3.1.3.5). Catalysed by 5'/3'-nucleotidase: DBV39_05810.
3-Hydroxypimeloyl-CoA <=> 3-Oxopimeloyl-CoA. 3-Hydroxypimeloyl-CoA + NAD+ <=> 3-Oxopimeloyl-CoA + NADH + H+ (R05305, EC 1.1.1.35). Catalysed by 3-hydroxyacyl-CoA dehydrogenase: DBV39_02905.
Biotin <=> Biotinyl-5'-AMP. ATP + Biotin <=> Diphosphate + Biotinyl-5'-AMP (R01074, EC 6.3.4.15). Catalysed by BirA family transcriptional regulator, biotin operon repressor / biotin---[acetyl-CoA-carboxylase] ligase: DBV39_13705.
Biotinyl-5'-AMP <=> Holo-[carboxylase]. Biotinyl-5'-AMP + Apo-[carboxylase] <=> AMP + Holo-[carboxylase] (R05145, EC 6.3.4.15). Catalysed by BirA family transcriptional regulator, biotin operon repressor / biotin---[acetyl-CoA-carboxylase] ligase: DBV39_13705.
(S)-Allantoin <=> (R)(-)-Allantoin (R03925, EC 5.1.99.3). Catalysed by allantoin racemase: DBV39_06365, DBV39_18085.
(S)-Ureidoglycolate <=> Urea. (S)-Ureidoglycolate <=> Glyoxylate + Urea (R00776, EC 4.3.2.3). Catalysed by ureidoglycolate lyase: DBV39_04650.
Urea <=> HCO3-. Urea + 2 H2O <=> HCO3- + 2 Ammonia (R13420, EC 3.5.1.5). Catalysed by urease subunit alpha: ureC (DBV39_07755); urease subunit beta: DBV39_07760; urease subunit gamma: DBV39_07770.
HCO3- <=> CO2. HCO3- + H+ <=> CO2 + H2O (R10092, EC 4.2.1.1). Catalysed by carbonic anhydrase: DBV39_12520, DBV39_13205, DBV39_17435.
S-Adenosyl-L-homocysteine <=> S-Inosyl-L-homocysteine. S-Adenosyl-L-homocysteine + H2O <=> S-Inosyl-L-homocysteine + Ammonia (R00193, EC 3.5.4.28). Catalysed by 5-methylthioadenosine/S-adenosylhomocysteine deaminase: DBV39_18015.
4a-Hydroxytetrahydrobiopterin <=> Dihydrobiopterin. 4a-Hydroxytetrahydrobiopterin <=> Dihydrobiopterin + H2O (R04734, EC 4.2.1.96). Catalysed by 4a-hydroxytetrahydrobiopterin dehydratase: DBV39_08960.
Tetrahydrobiopterin <=> 7,8-Dihydrobiopterin. Tetrahydrobiopterin + NADP+ <=> 7,8-Dihydrobiopterin + NADPH + H+ (R11765, EC 1.5.1.3). Catalysed by dihydrofolate reductase: DBV39_12285.
O-Acetyl-L-serine <=> S-Sulfo-L-cysteine. O-Acetyl-L-serine + Thiosulfate <=> S-Sulfo-L-cysteine + Acetate (R03132, EC 2.5.1.144). Catalysed by S-sulfo-L-cysteine synthase (O-acetyl-L-serine-dependent): DBV39_10270.
Ectoine <=> 5-Hydroxyectoine. Ectoine + 2-Oxoglutarate + Oxygen <=> 5-Hydroxyectoine + Succinate + CO2 (R08050, EC 1.14.11.55). Catalysed by ectoine hydroxylase: thpD (DBV39_06675).
Sphinganine 1-phosphate <=> Ethanolamine phosphate. Sphinganine 1-phosphate <=> Ethanolamine phosphate + Hexadecanal (R02464, EC 4.1.2.27). Catalysed by sphinganine-1-phosphate aldolase: DBV39_12700.
Reduced FMN <=> Prenylated FMNH2. Dimethylallyl phosphate + Reduced FMN <=> Prenylated FMNH2 + Orthophosphate (R11225, EC 2.5.1.129). Catalysed by flavin prenyltransferase: DBV39_16360.
S-(Hydroxymethyl)glutathione <=> S-Formylglutathione. S-(Hydroxymethyl)glutathione + NAD+ <=> S-Formylglutathione + NADH + H+ (R06983, EC 1.1.1.284). Catalysed by S-(hydroxymethyl)glutathione dehydrogenase / alcohol dehydrogenase: DBV39_06760.
S-Formylglutathione <=> Formate. S-Formylglutathione + H2O <=> Formate + Glutathione (R00527, EC 3.1.2.12). Catalysed by S-formylglutathione hydrolase: fghA (DBV39_06765).
Molybdoenzyme molybdenum cofactor <=> Guanylyl molybdenum cofactor. Molybdoenzyme molybdenum cofactor + GTP <=> Guanylyl molybdenum cofactor + Diphosphate (R11581, EC 2.7.7.77). Catalysed by molybdenum cofactor guanylyltransferase: mobA (DBV39_17470).
Molybdoenzyme molybdenum cofactor <=> Cytidylyl molybdenum cofactor. Molybdoenzyme molybdenum cofactor + CTP <=> Cytidylyl molybdenum cofactor + Diphosphate (R11582, EC 2.7.7.76). Catalysed by molybdenum cofactor cytidylyltransferase: DBV39_13130.
5-Oxoproline <=> L-Glutamate. ATP + 5-Oxoproline + 2 H2O <=> ADP + Orthophosphate + L-Glutamate (R00251, EC 3.5.2.9). Catalysed by 5-oxoprolinase (ATP-hydrolysing) subunit A: DBV39_13115.
Propanoate <=> Propanoyl-CoA. ATP + Propanoate + CoA <=> ADP + Orthophosphate + Propanoyl-CoA (R00920, EC 6.2.1.13). Catalysed by acetate---CoA ligase (ADP-forming): DBV39_02245, DBV39_02830, DBV39_04660, DBV39_12645, DBV39_13900, DBV39_18480.
Propanoate <=> Propanoyl-CoA. ATP + Propanoate + CoA <=> AMP + Diphosphate + Propanoyl-CoA (R00925, EC 6.2.1.1, 6.2.1.17). Catalysed by acetyl-CoA synthetase: DBV39_03395, DBV39_03430, DBV39_08565, acs, DBV39_09355; propionyl-CoA synthetase: DBV39_08645.
Propanoate <=> Propanoyl-CoA. Acetyl-CoA + Propanoate <=> Acetate + Propanoyl-CoA (R00928, EC 2.8.3.1). Catalysed by propionate CoA-transferase: DBV39_12385.
Propanoate <=> Propanoyl phosphate. ATP + Propanoate <=> ADP + Propanoyl phosphate (R01353, EC 2.7.2.1). Catalysed by acetate kinase: DBV39_18605.
D-Tagatose 6-phosphate <=> D-Tagatose 1,6-bisphosphate. D-Tagatose 6-phosphate + ATP <=> D-Tagatose 1,6-bisphosphate + ADP (R03236, EC 2.7.1.11). Catalysed by 6-phosphofructokinase 2: DBV39_18440.
D-Tagatose 6-phosphate <=> D-Tagatose 1,6-bisphosphate. CTP + D-Tagatose 6-phosphate <=> CDP + D-Tagatose 1,6-bisphosphate (R03237, EC 2.7.1.11). Catalysed by 6-phosphofructokinase 2: DBV39_18440.
D-Tagatose 6-phosphate <=> D-Tagatose 1,6-bisphosphate. UTP + D-Tagatose 6-phosphate <=> UDP + D-Tagatose 1,6-bisphosphate (R03238, EC 2.7.1.11). Catalysed by 6-phosphofructokinase 2: DBV39_18440.
D-Tagatose 6-phosphate <=> D-Tagatose 1,6-bisphosphate. ITP + D-Tagatose 6-phosphate <=> IDP + D-Tagatose 1,6-bisphosphate (R03239, EC 2.7.1.11). Catalysed by 6-phosphofructokinase 2: DBV39_18440.
myo-Inositol 4-phosphate <=> myo-Inositol. myo-Inositol 4-phosphate + H2O <=> myo-Inositol + Orthophosphate (R01186, EC 3.1.3.25). Catalysed by myo-inositol-1(or 4)-monophosphatase: DBV39_07700, DBV39_11600.
4-Aminobutyraldehyde <=> 4-Aminobutanoate. 4-Aminobutyraldehyde + NADP+ + H2O <=> 4-Aminobutanoate + NADPH + H+ (R01986, EC 1.2.1.3). Catalysed by aldehyde dehydrogenase (NAD+): DBV39_03005.
4-Aminobutyraldehyde <=> 4-Aminobutanoate. 4-Aminobutyraldehyde + NAD+ + H2O <=> 4-Aminobutanoate + NADH + H+ (R02549, EC 1.2.1.3). Catalysed by aldehyde dehydrogenase (NAD+): DBV39_03005.
Carboxyspermidine <=> Spermidine. Carboxyspermidine <=> Spermidine + CO2 (R09081, EC 4.1.1.96). Catalysed by carboxynorspermidine decarboxylase: DBV39_02525.
Spermidine <=> 1,3-Diaminopropane + 4-Aminobutyraldehyde. Spermidine + Oxygen + H2O <=> 1,3-Diaminopropane + 4-Aminobutyraldehyde + Hydrogen peroxide (R01914, EC 1.5.99.6). Catalysed by spermidine dehydrogenase: DBV39_16695.
Spermidine <=> 1,3-Diaminopropane + 4-Aminobutyraldehyde. Spermidine + Acceptor + H2O <=> 1,3-Diaminopropane + 4-Aminobutyraldehyde + Reduced acceptor (R01915, EC 1.5.99.6). Catalysed by spermidine dehydrogenase: DBV39_16695.
3,4-Dihydroxymandelaldehyde <=> 3,4-Dihydroxyphenylethyleneglycol. 3,4-Dihydroxyphenylethyleneglycol + NAD+ <=> 3,4-Dihydroxymandelaldehyde + NADH + H+ (R04880, EC 1.1.1.1). Catalysed by S-(hydroxymethyl)glutathione dehydrogenase / alcohol dehydrogenase: DBV39_06760; alcohol dehydrogenase, propanol-preferring: DBV39_07575.
Creatinine <=> N-Methylhydantoin. Creatinine + H2O <=> N-Methylhydantoin + Ammonia (R02922, EC 3.5.4.21). Catalysed by cytosine/creatinine deaminase: DBV39_19075.
L-Glutamate 5-semialdehyde <=> L-Glutamate. L-Glutamate 5-semialdehyde + NAD+ + H2O <=> L-Glutamate + NADH + H+ (R00245, EC 1.2.1.88). Catalysed by RHH-type transcriptional regulator, proline utilization regulon repressor / proline dehydrogenase / delta 1-pyrroline-5-carboxylate dehydrogenase: putA.
3'-Phosphoadenylyl sulfate <=> Adenylyl sulfate. 3'-Phosphoadenylyl sulfate + H2O <=> Adenylyl sulfate + Orthophosphate (R00508, EC 3.1.3.7). Catalysed by 3'(2'), 5'-bisphosphate nucleotidase: cysQ (DBV39_10245).
Parapyruvate <=> Pyruvate. Parapyruvate <=> 2 Pyruvate (R00008, EC 4.1.3.17). Catalysed by 4-hydroxy-4-methyl-2-oxoglutarate aldolase: DBV39_02865.
sn-Glycerol 3-phosphate <=> Glycerone phosphate. sn-Glycerol 3-phosphate + NAD+ <=> Glycerone phosphate + NADH + H+ (R00842, EC 1.1.1.94). Catalysed by glycerol-3-phosphate dehydrogenase (NAD(P)+): DBV39_16035.
sn-Glycerol 3-phosphate <=> Glycerone phosphate. sn-Glycerol 3-phosphate + NADP+ <=> Glycerone phosphate + NADPH + H+ (R00844, EC 1.1.1.94). Catalysed by glycerol-3-phosphate dehydrogenase (NAD(P)+): DBV39_16035.
sn-Glycerol 3-phosphate <=> Glycerol. ATP + Glycerol <=> ADP + sn-Glycerol 3-phosphate (R00847, EC 2.7.1.30). Catalysed by glycerol kinase: glpK (DBV39_11005).
sn-Glycerol 3-phosphate <=> Glycerone phosphate. sn-Glycerol 3-phosphate + FAD <=> Glycerone phosphate + FADH2 (R00848, EC 1.1.5.3). Catalysed by glycerol-3-phosphate dehydrogenase: DBV39_11010.
sn-Glycerol 3-phosphate <=> 1-Acyl-sn-glycerol 3-phosphate. Acyl phosphate + sn-Glycerol 3-phosphate <=> 1-Acyl-sn-glycerol 3-phosphate + Orthophosphate (R12241, EC 2.3.1.275). Catalysed by acyl phosphate:glycerol-3-phosphate acyltransferase: DBV39_05815.
1,2-Diacyl-sn-glycerol <=> Phosphatidate. ATP + 1,2-Diacyl-sn-glycerol <=> ADP + Phosphatidate (R02240, EC 2.7.1.107). Catalysed by diacylglycerol kinase (ATP): DBV39_12020.
Taurocholate <=> Cholic acid. Taurocholate + H2O <=> Cholic acid + Taurine (R02797, EC 3.5.1.24). Catalysed by choloylglycine hydrolase: DBV39_15650.
Glycocholate <=> Cholic acid. Glycocholate + H2O <=> Cholic acid + Glycine (R05835, EC 3.5.1.24). Catalysed by choloylglycine hydrolase: DBV39_15650.
CDP-diacylglycerol <=> Phosphatidylglycerophosphate. CDP-diacylglycerol + sn-Glycerol 3-phosphate <=> CMP + Phosphatidylglycerophosphate (R01801, EC 2.7.8.5). Catalysed by CDP-diacylglycerol---glycerol-3-phosphate 3-phosphatidyltransferase: pgsA (DBV39_07340).
Phosphatidylglycerophosphate <=> Phosphatidylglycerol. Phosphatidylglycerophosphate + H2O <=> Phosphatidylglycerol + Orthophosphate (R02029, EC 3.1.3.27). Catalysed by phosphatidylglycerophosphatase A: DBV39_03515, DBV39_12035.
Cardiolipin <=> Phosphatidylglycerol. 2 Phosphatidylglycerol <=> Cardiolipin + Glycerol (R07390, EC 2.7.8.-). Catalysed by cardiolipin synthase A/B: DBV39_07955, DBV39_08825.
D-Glucose 6-phosphate <=> D-Fructose 6-phosphate (R00771, EC 5.3.1.9). Catalysed by glucose-6-phosphate isomerase: DBV39_12260.
D-Ornithine <=> 5-Amino-2-oxopentanoic acid. D-Ornithine + 2-Oxo acid <=> 5-Amino-2-oxopentanoic acid + D-Amino acid (R02459, EC 2.6.1.21). Catalysed by D-alanine transaminase: DBV39_13670.
Glutathione <=> Cys-Gly. Glutathione + H2O <=> Cys-Gly + L-Glutamate (R00494, EC 3.4.19.13). Catalysed by gamma-glutamyltranspeptidase / glutathione hydrolase: ggt (DBV39_05645), DBV39_05770, DBV39_11000, DBV39_18545.
Cys-Gly <=> Glycine + L-Cysteine. Cys-Gly + H2O <=> L-Cysteine + Glycine (R00899, EC 3.4.11.1, 3.4.11.2). Catalysed by leucyl aminopeptidase: DBV39_08670; aminopeptidase N: DBV39_01845.
Glutathione <=> (5-L-Glutamyl)-L-amino acid. Glutathione + L-Amino acid <=> Cys-Gly + (5-L-Glutamyl)-L-amino acid (R01262, EC 2.3.2.2). Catalysed by gamma-glutamyltranspeptidase / glutathione hydrolase: ggt, DBV39_05770, DBV39_11000, DBV39_18545.
Glutathione <=> R-S-Glutathione. RX + Glutathione <=> Halide + R-S-Glutathione (R03522, EC 2.5.1.18). Catalysed by glutathione S-transferase: DBV39_01925, DBV39_05145, DBV39_08385, DBV39_17365.
R-S-Glutathione <=> R-S-Cysteinylglycine. R-S-Glutathione + H2O <=> R-S-Cysteinylglycine + L-Glutamate (R03916, EC 2.3.2.2). Catalysed by gamma-glutamyltranspeptidase / glutathione hydrolase: ggt, DBV39_05770, DBV39_11000, DBV39_18545.
R-S-Cysteinylglycine <=> S-Substituted L-cysteine. R-S-Cysteinylglycine + H2O <=> S-Substituted L-cysteine + Glycine (R04951, EC 3.4.11.1, 3.4.11.2). Catalysed by leucyl aminopeptidase: DBV39_08670; aminopeptidase N: DBV39_01845.
Glutathione <=> 5-Oxoproline + Cys-Gly. Glutathione <=> Cys-Gly + 5-Oxoproline (R11861, EC 4.3.2.7). Catalysed by glutathione-specific gamma-glutamylcyclotransferase: DBV39_08000.
Glutathione disulfide <=> Glutathione. Hydrogen peroxide + 2 Glutathione <=> Glutathione disulfide + 2 H2O (R00274, EC 1.11.1.9). Catalysed by glutathione peroxidase: DBV39_05450.
Glutathione disulfide <=> Glutathione. 2 Glutathione + ROOH <=> Glutathione disulfide + H2O + ROH (R12578, EC 1.11.1.27). Catalysed by glutaredoxin/glutathione-dependent peroxiredoxin: DBV39_08315.
Tetrathionate <=> Thiosulfate. Tetrathionate + 2 e- <=> 2 Thiosulfate (R10150). Catalysed by tetrathionate reductase subunit A: DBV39_11415; tetrathionate reductase subunit B: DBV39_11405; tetrathionate reductase subunit C: DBV39_11410.
Nitroalkane <=> Nitrite. Ethylnitronate + Oxygen + Reduced FMN <=> Acetaldehyde + Nitrite + FMN + H2O (R00025, EC 1.13.12.16). Catalysed by nitronate monooxygenase: DBV39_10780, DBV39_14975, DBV39_17490.
(R)-Malate <=> Pyruvate. (R)-Malate + NAD+ <=> Pyruvate + CO2 + NADH + H+ (R00215, EC 1.1.1.83). Catalysed by tartrate dehydrogenase/decarboxylase / D-malate dehydrogenase: DBV39_05500, DBV39_18710.
4-Carboxy-4-hydroxy-2-oxoadipate <=> Oxaloacetate. 4-Carboxy-4-hydroxy-2-oxoadipate <=> Oxaloacetate + Pyruvate (R00350, EC 4.1.3.17). Catalysed by 4-hydroxy-4-methyl-2-oxoglutarate aldolase: DBV39_02865.
L-Asparagine <=> L-Aspartate. L-Asparagine + H2O <=> L-Aspartate + Ammonia (R00485, EC 3.5.1.1). Catalysed by L-asparaginase: ansB (DBV39_10775); L-asparaginase / beta-aspartyl-peptidase: DBV39_04470.
L-Asparagine <=> L-Aspartate. ATP + L-Aspartate + L-Glutamine + H2O <=> AMP + Diphosphate + L-Asparagine + L-Glutamate (R00578, EC 6.3.5.4). Catalysed by asparagine synthase (glutamine-hydrolysing): DBV39_02325.
ITP <=> IMP. ITP + H2O <=> IMP + Diphosphate (R00720, EC 3.6.1.66). Catalysed by XTP/dITP diphosphohydrolase: rdgB.
ITP <=> IDP. ATP + IDP <=> ADP + ITP (R00722, EC 2.7.4.6). Catalysed by nucleoside-diphosphate kinase: DBV39_07060.
Ethanol <=> Acetaldehyde. Ethanol + NAD+ <=> Acetaldehyde + NADH + H+ (R00754, EC 1.1.1.1). Catalysed by S-(hydroxymethyl)glutathione dehydrogenase / alcohol dehydrogenase: DBV39_06760; alcohol dehydrogenase, propanol-preferring: DBV39_07575.
O-Acetyl-L-homoserine <=> L-Homocysteine. O-Acetyl-L-homoserine + Hydrogen sulfide <=> L-Homocysteine + Acetate (R01287, EC 2.5.1.49). Catalysed by O-acetylhomoserine (thiol)-lyase: DBV39_06285, DBV39_18715.
Phenyllactate <=> Phenylpyruvate. Phenyllactate + NAD+ <=> Phenylpyruvate + NADH + H+ (R01370, EC 1.1.1.237). Catalysed by hydroxycarboxylate dehydrogenase B: DBV39_18870.
Phenyllactate <=> Phenylpyruvate. Phenyllactate + NADP+ <=> Phenylpyruvate + NADPH + H+ (R01371, EC 1.1.1.237). Catalysed by hydroxycarboxylate dehydrogenase B: DBV39_18870.
Acyl-[acyl-carrier protein] <=> trans-2,3-Dehydroacyl-[acyl-carrier protein]. Acyl-[acyl-carrier protein] + NADP+ <=> trans-2,3-Dehydroacyl-[acyl-carrier protein] + NADPH + H+ (R01404, EC 1.3.1.10, 1.3.1.104). Catalysed by enoyl-[acyl-carrier protein] reductase I: DBV39_11635, DBV39_19105; enoyl-[acyl-carrier protein] reductase III: fabL.
5-Methylcytosine <=> Thymine. 5-Methylcytosine + H2O <=> Thymine + Ammonia (R01411, EC 3.5.4.1). Catalysed by cytosine/creatinine deaminase: DBV39_19075.
Cob(I)alamin <=> Cobamide coenzyme. ATP + Cob(I)alamin <=> Triphosphate + Cobamide coenzyme (R01492, EC 2.5.1.17). Catalysed by cob(I)alamin adenosyltransferase: DBV39_13625.
Deoxycytidine <=> dCMP. dCMP + H2O <=> Deoxycytidine + Orthophosphate (R01664, EC 3.1.3.5). Catalysed by 5'/3'-nucleotidase: DBV39_05810.
Pyridoxal <=> Pyridoxamine. Pyridoxamine + H2O + Oxygen <=> Pyridoxal + Ammonia + Hydrogen peroxide (R01710, EC 1.4.3.5). Catalysed by pyridoxamine 5'-phosphate oxidase: pdxH.
Pyridoxal <=> Pyridoxine. Pyridoxine + Oxygen <=> Pyridoxal + Hydrogen peroxide (R01711, EC 1.4.3.5). Catalysed by pyridoxamine 5'-phosphate oxidase: pdxH.
(R)-S-Lactoylglutathione <=> (R)-Lactate. (R)-S-Lactoylglutathione + H2O <=> Glutathione + (R)-Lactate (R01736, EC 3.1.2.6). Catalysed by hydroxyacylglutathione hydrolase: gloB (DBV39_19115).
O-Acetyl-L-homoserine <=> L-Homoserine. Acetyl-CoA + L-Homoserine <=> CoA + O-Acetyl-L-homoserine (R01776, EC 2.3.1.31). Catalysed by homoserine O-acetyltransferase/O-succinyltransferase: DBV39_16505.
O-Acetyl-L-homoserine <=> L-Homocysteine. O-Acetyl-L-homoserine + Thiosulfate + Thioredoxin + H+ <=> L-Homocysteine + Sulfite + Thioredoxin disulfide + Acetate (R02026). Catalysed by O-acetylhomoserine (thiol)-lyase: DBV39_06285, DBV39_18715.
Imidazole-4-acetaldehyde <=> Imidazole-4-acetate. Imidazole-4-acetaldehyde + NAD+ + H2O <=> Imidazole-4-acetate + NADH + H+ (R04065, EC 1.2.1.3). Catalysed by aldehyde dehydrogenase (NAD+): DBV39_03005.
Nicotinamide-beta-riboside <=> Nicotinamide D-ribonucleotide. Nicotinamide D-ribonucleotide + H2O <=> Nicotinamide-beta-riboside + Orthophosphate (R02323, EC 3.1.3.5). Catalysed by 5'/3'-nucleotidase: DBV39_05810.
Nicotinamide D-ribonucleotide <=> NAD+. NAD+ + H2O <=> AMP + Nicotinamide D-ribonucleotide (R00103, EC 3.6.1.22). Catalysed by NAD+ diphosphatase: DBV39_18610.
Nicotinamide D-ribonucleotide <=> NAD+. ATP + Nicotinamide D-ribonucleotide <=> Diphosphate + NAD+ (R00137, EC 2.7.7.18). Catalysed by nicotinate-nucleotide adenylyltransferase: nadD.
Nicotinamide D-ribonucleotide <=> Nicotinate D-ribonucleotide. Nicotinamide D-ribonucleotide + H2O <=> Nicotinate D-ribonucleotide + Ammonia (R02322, EC 3.5.1.42). Catalysed by nicotinamide-nucleotide amidase: DBV39_12030.
2,4-Diketo-3-deoxy-L-fuconate <=> (S)-Lactate. 2,4-Diketo-3-deoxy-L-fuconate + H2O <=> (S)-Lactate + Pyruvate (R10691, EC 3.7.1.26). Catalysed by 2,4-didehydro-3-deoxy-L-rhamnonate hydrolase: DBV39_10995.
Deoxyuridine <=> dUMP. dUMP + H2O <=> Deoxyuridine + Orthophosphate (R02102, EC 3.1.3.5). Catalysed by 5'/3'-nucleotidase: DBV39_05810.
Deoxyuridine <=> Uracil. Deoxyuridine + Orthophosphate <=> Uracil + 2-Deoxy-D-ribose 1-phosphate (R02484, EC 2.4.2.4). Catalysed by thymidine phosphorylase: phnN, DBV39_05475.
(R)-Lactaldehyde <=> Methylglyoxal. (R)-Lactaldehyde + NAD+ <=> Methylglyoxal + NADH + H+ (R02527, EC 1.1.1.79). Catalysed by glyoxylate/hydroxypyruvate reductase: DBV39_02800.
(R)-S-Lactoylglutathione <=> Methylglyoxal. (R)-S-Lactoylglutathione <=> Glutathione + Methylglyoxal (R02530, EC 4.4.1.5). Catalysed by lactoylglutathione lyase: gloA (DBV39_17715).
beta-D-Fructose 6-phosphate <=> alpha-D-Glucose 6-phosphate. alpha-D-Glucose 6-phosphate <=> beta-D-Fructose 6-phosphate (R02740, EC 5.3.1.9). Catalysed by glucose-6-phosphate isomerase: DBV39_12260.
3-Oxoacyl-[acyl-carrier protein] <=> (3R)-3-Hydroxyacyl-[acyl-carrier protein]. (3R)-3-Hydroxyacyl-[acyl-carrier protein] + NADP+ <=> 3-Oxoacyl-[acyl-carrier protein] + NADPH + H+ (R02767, EC 1.1.1.100). Catalysed by 3-oxoacyl-[acyl-carrier protein] reductase: DBV39_03945, DBV39_04680, DBV39_05595, fabG, DBV39_17515, DBV39_17905, DBV39_18500, DBV39_18785, DBV39_19045.
(3R)-3-Hydroxyacyl-[acyl-carrier protein] <=> trans-2,3-Dehydroacyl-[acyl-carrier protein]. (3R)-3-Hydroxyacyl-[acyl-carrier protein] <=> trans-2,3-Dehydroacyl-[acyl-carrier protein] + H2O (R10208, EC 4.2.1.59). Catalysed by 3-hydroxyacyl-[acyl-carrier-protein] dehydratase: fabZ.
UDP-N-acetylmuramoyl-L-alanine <=> UDP-N-acetylmuramoyl-L-alanyl-D-glutamate. ATP + UDP-N-acetylmuramoyl-L-alanine + D-Glutamate <=> ADP + Orthophosphate + UDP-N-acetylmuramoyl-L-alanyl-D-glutamate (R02783, EC 6.3.2.9). Catalysed by UDP-N-acetylmuramoylalanine--D-glutamate ligase: DBV39_11800.
UDPMurNAc(oyl-L-Ala-D-gamma-Glu-L-Lys-D-Ala-D-Ala) <=> MurAc(oyl-L-Ala-D-gamma-Glu-L-Lys-D-Ala-D-Ala)-diphospho-undecaprenol. UDPMurNAc(oyl-L-Ala-D-gamma-Glu-L-Lys-D-Ala-D-Ala) + di-trans,poly-cis-Undecaprenyl phosphate <=> UMP + MurAc(oyl-L-Ala-D-gamma-Glu-L-Lys-D-Ala-D-Ala)-diphospho-undecaprenol (R05629, EC 2.7.8.13). Catalysed by phospho-N-acetylmuramoyl-pentapeptide-transferase: DBV39_11805.
MurAc(oyl-L-Ala-D-gamma-Glu-L-Lys-D-Ala-D-Ala)-diphospho-undecaprenol <=> Undecaprenyl-diphospho-N-acetylmuramoyl-(N-acetylglucosamine)-L-alanyl-gamma-D-glutamyl-L-lysyl-D-alanyl-D-alanine. MurAc(oyl-L-Ala-D-gamma-Glu-L-Lys-D-Ala-D-Ala)-diphospho-undecaprenol + UDP-N-acetyl-alpha-D-glucosamine <=> Undecaprenyl-diphospho-N-acetylmuramoyl-(N-acetylglucosamine)-L-alanyl-gamma-D-glutamyl-L-lysyl-D-alanyl-D-alanine + UDP (R05662, EC 2.4.1.227). Catalysed by UDP-N-acetylglucosamine--N-acetylmuramyl-(pentapeptide) pyrophosphoryl-undecaprenol N-acetylglucosamine transferase: murG.
XTP <=> Xanthosine 5'-phosphate. XTP + H2O <=> Xanthosine 5'-phosphate + Diphosphate (R02720, EC 3.6.1.66). Catalysed by XTP/dITP diphosphohydrolase: rdgB.
Pantetheine <=> Pantetheine 4'-phosphate. ATP + Pantetheine <=> ADP + Pantetheine 4'-phosphate (R02971, EC 2.7.1.33). Catalysed by type III pantothenate kinase: DBV39_13710.
UDP-N-acetylmuramoyl-L-alanine <=> UDP-N-acetylmuramate. ATP + UDP-N-acetylmuramate + L-Alanine <=> ADP + Orthophosphate + UDP-N-acetylmuramoyl-L-alanine (R03193, EC 6.3.2.8). Catalysed by UDP-N-acetylmuramate--alanine ligase: DBV39_11785.
4-Trimethylammoniobutanal <=> 4-Trimethylammoniobutanoate. 4-Trimethylammoniobutanal + NAD+ + H2O <=> 4-Trimethylammoniobutanoate + NADH + H+ (R03283, EC 1.2.1.3). Catalysed by aldehyde dehydrogenase (NAD+): DBV39_03005.
3-Hydroxyphenylacetate <=> 3,4-Dihydroxyphenylacetate. 3-Hydroxyphenylacetate + Oxygen + NADH + H+ <=> 3,4-Dihydroxyphenylacetate + NAD+ + H2O (R03299, EC 1.14.14.9). Catalysed by flavin reductase (NADH): DBV39_08690.
2-Carboxy-2,5-dihydro-5-oxofuran-2-acetate <=> 3-Carboxy-cis,cis-muconate (R03307, EC 5.5.1.2). Catalysed by 3-carboxy-cis,cis-muconate cycloisomerase: purB (DBV39_02795), pcaB (DBV39_19020).
(R)-3-(4-Hydroxyphenyl)lactate <=> 3-(4-Hydroxyphenyl)pyruvate. (R)-3-(4-Hydroxyphenyl)lactate + NAD+ <=> 3-(4-Hydroxyphenyl)pyruvate + NADH + H+ (R03337, EC 1.1.1.237). Catalysed by hydroxycarboxylate dehydrogenase B: DBV39_18870.
(R)-3-(4-Hydroxyphenyl)lactate <=> 3-(4-Hydroxyphenyl)pyruvate. (R)-3-(4-Hydroxyphenyl)lactate + NADP+ <=> 3-(4-Hydroxyphenyl)pyruvate + NADPH + H+ (R03339, EC 1.1.1.237). Catalysed by hydroxycarboxylate dehydrogenase B: DBV39_18870.
2-Carboxy-2,5-dihydro-5-oxofuran-2-acetate <=> 2-Oxo-2,3-dihydrofuran-5-acetate. 2-Carboxy-2,5-dihydro-5-oxofuran-2-acetate <=> 2-Oxo-2,3-dihydrofuran-5-acetate + CO2 (R03470, EC 4.1.1.44). Catalysed by 4-carboxymuconolactone decarboxylase: DBV39_12930, DBV39_13520, DBV39_18990.
3'-AMP <=> Adenosine. 3'-AMP + H2O <=> Adenosine + Orthophosphate (R01562, EC 3.1.3.6). Catalysed by 5'/3'-nucleotidase: DBV39_05810.
3'-UMP <=> Uridine. 3'-UMP + H2O <=> Uridine + Orthophosphate (R01877, EC 3.1.3.6). Catalysed by 5'/3'-nucleotidase: DBV39_05810.
Carbamate <=> Carbamoyl phosphate. ATP + Carbamate <=> ADP + Carbamoyl phosphate (R01395, EC 6.3.5.5). Catalysed by carbamoyl-phosphate synthase large subunit: carB; carbamoyl-phosphate synthase small subunit: DBV39_17915.
Hydrogen selenide <=> Selenophosphoric acid. ATP + Hydrogen selenide + H2O <=> AMP + Selenophosphoric acid + Orthophosphate (R03595, EC 2.7.9.3). Catalysed by selenide, water dikinase: DBV39_15935.
Glutaminyl-tRNA <=> L-Glutamine. ATP + L-Glutamine + tRNA(Gln) <=> AMP + Diphosphate + Glutaminyl-tRNA (R03652, EC 6.1.1.18). Catalysed by glutaminyl-tRNA synthetase: DBV39_18175.
Glutaminyl-tRNA <=> L-Glutamyl-tRNA(Gln). Glutaminyl-tRNA + L-Glutamate + Orthophosphate + ADP <=> L-Glutamyl-tRNA(Gln) + L-Glutamine + ATP + H2O (R03905, EC 6.3.5.7). Catalysed by aspartyl-tRNA(Asn)/glutamyl-tRNA(Gln) amidotransferase subunit A: DBV39_05705, DBV39_13815, DBV39_15150, DBV39_15265, DBV39_16540, DBV39_16815; aspartyl-tRNA(Asn)/glutamyl-tRNA(Gln) amidotransferase subunit B: gatB (DBV39_16535); aspartyl-tRNA(Asn)/glutamyl-tRNA(Gln) amidotransferase subunit C: DBV39_16545.
3'-CMP <=> Cytidine. 3'-CMP + H2O <=> Cytidine + Orthophosphate (R02370, EC 3.1.3.6). Catalysed by 5'/3'-nucleotidase: DBV39_05810.
2-Methylbut-2-enoyl-CoA <=> (S)-2-Methylbutanoyl-CoA. (S)-2-Methylbutanoyl-CoA + Acceptor <=> 2-Methylbut-2-enoyl-CoA + Reduced acceptor (R03172, EC 1.3.8.7). Catalysed by acyl-CoA dehydrogenase: DBV39_02250, DBV39_02660, DBV39_03495, DBV39_05585, DBV39_07255, DBV39_08730, DBV39_12880, DBV39_18995.
4-Carboxy-4-hydroxy-2-oxoadipate <=> (1E)-4-Oxobut-1-ene-1,2,4-tricarboxylate. 4-Carboxy-4-hydroxy-2-oxoadipate <=> (1E)-4-Oxobut-1-ene-1,2,4-tricarboxylate + H2O (R04478, EC 4.2.1.83). Catalysed by 4-oxalmesaconate hydratase: DBV39_10915.
Phenylpropanoate <=> cis-3-(Carboxy-ethyl)-3,5-cyclo-hexadiene-1,2-diol. Phenylpropanoate + Oxygen + NADH + H+ <=> cis-3-(Carboxy-ethyl)-3,5-cyclo-hexadiene-1,2-diol + NAD+ (R06782, EC 1.14.12.19). Catalysed by 3-phenylpropionate/trans-cinnamate dioxygenase ferredoxin reductase component: DBV39_03775.
5-Hydroxyindoleacetaldehyde <=> 5-Hydroxyindoleacetate. 5-Hydroxyindoleacetaldehyde + NAD+ + H2O <=> 5-Hydroxyindoleacetate + H+ + NADH (R04903, EC 1.2.1.3). Catalysed by aldehyde dehydrogenase (NAD+): DBV39_03005.
L-Selenocystathionine <=> Selenohomocysteine. L-Selenocystathionine + H2O <=> Selenohomocysteine + Ammonia + Pyruvate (R04941, EC 4.4.1.13). Catalysed by cysteine-S-conjugate beta-lyase: metC.
Selenohomocysteine <=> L-Selenomethionine. Selenohomocysteine + 5-Methyltetrahydropteroyltri-L-glutamate <=> L-Selenomethionine + Tetrahydropteroyltri-L-glutamate (R09365, EC 2.1.1.13, 2.1.1.14). Catalysed by 5-methyltetrahydrofolate--homocysteine methyltransferase: DBV39_13010; 5-methyltetrahydropteroyltriglutamate--homocysteine methyltransferase: DBV39_12375.
L-Selenomethionine <=> Selenomethionyl-tRNA(Met). ATP + L-Selenomethionine + tRNA(Met) <=> AMP + Diphosphate + Selenomethionyl-tRNA(Met) (R04773, EC 6.1.1.10). Catalysed by methionyl-tRNA synthetase: metG (DBV39_12335).
Guanosine 3'-phosphate <=> Guanosine. Guanosine 3'-phosphate + H2O <=> Guanosine + Orthophosphate (R02148, EC 3.1.3.6). Catalysed by 5'/3'-nucleotidase: DBV39_05810.
trans-3-Chloroacrylic acid <=> trans-3-Chloroallyl aldehyde. trans-3-Chloroallyl aldehyde + H2O <=> trans-3-Chloroacrylic acid + 2 H+ (R05237, EC 1.2.1.3). Catalysed by aldehyde dehydrogenase (NAD+): DBV39_03005.
trans-3-Chloroallyl aldehyde <=> trans-3-Chloro-2-propene-1-ol. trans-3-Chloro-2-propene-1-ol + NAD+ <=> trans-3-Chloroallyl aldehyde + NADH + H+ (R05233, EC 1.1.1.1). Catalysed by S-(hydroxymethyl)glutathione dehydrogenase / alcohol dehydrogenase: DBV39_06760; alcohol dehydrogenase, propanol-preferring: DBV39_07575.
cis-3-Chloroacrylic acid <=> cis-3-Chloroallyl aldehyde. cis-3-Chloroallyl aldehyde + H2O <=> cis-3-Chloroacrylic acid + 2 H+ (R05238, EC 1.2.1.3). Catalysed by aldehyde dehydrogenase (NAD+): DBV39_03005.
cis-3-Chloroallyl aldehyde <=> cis-3-Chloro-2-propene-1-ol. cis-3-Chloro-2-propene-1-ol + NAD+ <=> cis-3-Chloroallyl aldehyde + NADH + H+ (R05234, EC 1.1.1.1). Catalysed by S-(hydroxymethyl)glutathione dehydrogenase / alcohol dehydrogenase: DBV39_06760; alcohol dehydrogenase, propanol-preferring: DBV39_07575.
Chloroacetic acid <=> Chloroacetaldehyde. Chloroacetaldehyde + NAD+ + H2O <=> Chloroacetic acid + NADH + H+ (R05286, EC 1.2.1.3). Catalysed by aldehyde dehydrogenase (NAD+): DBV39_03005.
Chloroacetic acid <=> Glycolate. Chloroacetic acid + H2O <=> Glycolate + Hydrochloric acid (R05287, EC 3.8.1.2, 3.8.1.3). Catalysed by 2-haloacid dehalogenase: DBV39_05115; haloacetate dehalogenase: DBV39_04960.
cis-2-Chloro-4-carboxymethylenebut-2-en-1,4-olide <=> 2-Chloromaleylacetate. cis-2-Chloro-4-carboxymethylenebut-2-en-1,4-olide + H2O <=> 2-Chloromaleylacetate (R05511, EC 3.1.1.45). Catalysed by carboxymethylenebutenolidase: DBV39_09280, DBV39_12920.
L-Allothreonine <=> Glycine. L-Allothreonine <=> Glycine + Acetaldehyde (R06171, EC 4.1.2.48). Catalysed by threonine aldolase: DBV39_04675.
(R,R)-Tartaric acid <=> 2-Hydroxy-3-oxosuccinate. (R,R)-Tartaric acid + NAD+ <=> 2-Hydroxy-3-oxosuccinate + NADH + H+ (R06180, EC 1.1.1.93). Catalysed by tartrate dehydrogenase/decarboxylase / D-malate dehydrogenase: DBV39_05500, DBV39_18710.
4-Fluorocatechol <=> 3-Fluoro-cis,cis-muconate. 4-Fluorocatechol + Oxygen <=> 3-Fluoro-cis,cis-muconate (R08115, EC 1.13.11.1). Catalysed by catechol 1,2-dioxygenase: catA.
3-Fluoro-cis,cis-muconate <=> 4-Fluoromuconolactone (R08116, EC 5.5.1.1). Catalysed by muconate cycloisomerase: DBV39_01015.
4-Fluoromuconolactone <=> 2-Maleylacetate. 4-Fluoromuconolactone + H2O <=> 2-Maleylacetate + Hydrofluoric acid (R08121, EC 3.1.1.45). Catalysed by carboxymethylenebutenolidase: DBV39_09280, DBV39_12920.
FADH2 <=> FAD. FADH2 + NAD+ <=> FAD + NADH + H+ (R09748, EC 1.5.1.36). Catalysed by flavin reductase (NADH): DBV39_08690.
Reduced riboflavin <=> Riboflavin. Reduced riboflavin + NAD+ <=> Riboflavin + NADH + H+ (R09750, EC 1.5.1.36). Catalysed by flavin reductase (NADH): DBV39_08690.
Biotin sulfoxide <=> Biotin. Biotin sulfoxide + NADPH + H+ <=> Biotin + NADP+ + H2O (R10127, EC 1.-.-.-). Catalysed by biotin/methionine sulfoxide reductase: DBV39_11505.
(S)-2-Aminobutanoate <=> 2-Oxobutanoate. (S)-2-Aminobutanoate + 2-Oxoglutarate <=> 2-Oxobutanoate + L-Glutamate (R10991, EC 2.6.1.42). Catalysed by branched-chain amino acid aminotransferase: DBV39_13880.
(S)-2-Aminobutanoate <=> gamma-L-Glutamyl-L-2-aminobutyrate. ATP + L-Glutamate + (S)-2-Aminobutanoate <=> ADP + Orthophosphate + gamma-L-Glutamyl-L-2-aminobutyrate (R10993, EC 6.3.2.2). Catalysed by glutamate---cysteine ligase: DBV39_16490.
H. pylori KDO2-lipid IVA <=> Stearoyl-KDO2-lipid IVA. Octadecanoyl-[acyl-carrier protein] + H. pylori KDO2-lipid IVA <=> Stearoyl-KDO2-lipid IVA + Acyl-carrier protein (R12193, EC 2.3.1.-). Catalysed by Kdo2-lipid IVA lauroyltransferase/acyltransferase: DBV39_13540, DBV39_13545, DBV39_18815.
Acyl-[acyl-carrier protein] <=> Acyl phosphate. Acyl-[acyl-carrier protein] + Orthophosphate <=> Acyl phosphate + Acyl-carrier protein (R12240, EC 2.3.1.274). Catalysed by phosphate acyltransferase: DBV39_08810.
D-Cysteate <=> Pyruvate. D-Cysteate + H2O <=> Pyruvate + HSO3- + Ammonia (R13759). Catalysed by L-cysteate sulfo-lyase: DBV39_16635.
Acyl-[acyl-carrier protein] + Malonyl-[acyl-carrier protein] <=> 3-Oxoacyl-[acyl-carrier protein] + CO2 + Acyl-carrier protein (R02768, EC 2.3.1.179). Catalysed by 3-oxoacyl-[acyl-carrier-protein] synthase II: fabF, DBV39_18800, DBV39_18805.

Other genes on the map:
ccoN (DBV39_07310): cytochrome-c oxidase, cbb3-type subunit I [K00404; EC 7.1.1.9]
ccoO (DBV39_07305): cytochrome-c oxidase, cbb3-type subunit II [K00405]
ccoP (DBV39_07295): cytochrome-c oxidase, cbb3-type subunit III [K00406]
DBV39_07300: CcoQ/FixQ family Cbb3-type cytochrome c oxidase assembly chaperone [K00407]
DBV39_15385: cytochrome b [K00412]
DBV39_15380: cytochrome c1 [K00413]
DBV39_10760: cytochrome bd-I oxidase subunit CydX [K00424; EC 7.1.1.7]
DBV39_06075: acyl-CoA desaturase [K00507; EC 1.14.19.1]
DBV39_16410: F0F1 ATP synthase subunit A [K02108]
DBV39_16420: F0F1 ATP synthase subunit B [K02109]
DBV39_16415: F0F1 ATP synthase subunit C [K02110]
DBV39_16430: F0F1 ATP synthase subunit alpha [K02111; EC 7.1.2.2, 7.2.2.1]
atpD (DBV39_16440): F0F1 ATP synthase subunit beta [K02112; EC 7.1.2.2, 7.2.2.1]
DBV39_16425: F0F1 ATP synthase subunit delta [K02113]
DBV39_16445: F0F1 ATP synthase subunit epsilon [K02114]
DBV39_16435: F0F1 ATP synthase subunit gamma [K02115]
ctaD (DBV39_15555): cytochrome c oxidase subunit I [K02274; EC 7.1.1.9]
coxB (DBV39_15550): cytochrome c oxidase subunit II [K02275; EC 7.1.1.9]
DBV39_15565: cytochrome c oxidase subunit 3 [K02276; EC 7.1.1.9]
waaC (DBV39_13720): lipopolysaccharide heptosyltransferase I [K02841; EC 2.4.99.23]
DBV39_01665: heptosyltransferase [K02843; EC 2.4.99.24]
DBV39_01655: hypothetical protein [K02847; EC 2.4.99.26]
DBV39_11815: cell division protein [K03587; EC 3.4.16.4]
DBV39_07505: monofunctional biosynthetic peptidoglycan transglycosylase [K03814; EC 2.4.99.28]
DBV39_13955: penicillin-binding protein [K05366; EC 2.4.99.28, 3.4.16.4]
mrdA (DBV39_16565): penicillin-binding protein 2 [K05515; EC 3.4.16.4]
DBV39_13675: peptidase [K07258; EC 3.4.16.4]
